Carbon fixation in photosynthetic organisms in Corynebacterium marinum DSM 44953
Subsystem of KBase model GCF_000835165.1, a genome-scale metabolic model of Corynebacterium marinum DSM 44953. It holds 3 reactions and 4 genes.
The model file names no subsystems; reactions are grouped by the subsystem or pathway that their identifiers have in BiGG, VMH, KEGG or MetaCyc, so a group may be only a fragment of its pathway.

1. Sedoheptulose 1,7-bisphosphate D-glyceraldehyde-3-phosphate-lyase (rxn01334_c0), EC 4.1.2.-, 4.1.2.13
   Sedoheptulose 1,7-bisphosphate <-> Glycerone-phosphate + D-Erythrose4-phosphate  (cytosol)
   Genes: B840_RS11070 or B840_RS12635

2. D-Fructose 6-phosphate:D-glyceraldehyde-3-phosphate glycolaldehyde transferase (rxn00785_c0), EC 2.2.1.1
   D-fructose-6-phosphate + Glyceraldehyde3-phosphate <-> D-Xylulose5-phosphate + D-Erythrose4-phosphate  (cytosol)
   Genes: B840_RS06500

3. D-fructose-6-phosphate D-erythrose-4-phosphate-lyase (adding phosphate; acetyl-phosphate-forming) (rxn00548_c0), EC 4.1.2.22
   Phosphate + D-fructose-6-phosphate -> H2O + Acetylphosphate + D-Erythrose4-phosphate  (cytosol)
   Genes: B840_RS12645